One subsystem of SRR9275430.asm1 (Gibbons-Lab/2021_microbiome_course_data), a genome-scale metabolic model of an organism or community that the file does not name: 11 reactions and 9 genes.
The model file names no subsystems; reactions are grouped by the subsystem or pathway that their identifiers have in BiGG, VMH, KEGG or MetaCyc, so a group may be only a fragment of its pathway.

reaction | equation | compartment | EC | gene rule | PMID
DGTP:pyruvate 2-O-phosphotransferase, cytosol | DGDP + H+ + Phosphoenolpyruvate → DGTP + Pyruvate | cytosol | 2.7.1.40 | k141_2_10 | -
ANTDR | ATP + Reduced FMN → DATP + FMN C17H19N4O9P + H2O | cytosol | - | k141_27_10 | -
AP3S | ADP + ATP + 4 H+ → P1,P3-Bis(5-adenosyl) triphosphate + Diphosphate | cytosol | - | k141_23_31 | -
TPHAP | H2O + P1,P3-Bis(5-adenosyl) triphosphate → ADP + AMP + 5 H+ | cytosol | - | - | -
Deoxyguanosine kinase | ATP + Deoxyguanosine → ADP + DGMP + H+ | cytosol | 2.7.1.113, 2.7.1.145, 2.7.1.74 | k141_12_58 | -
GDPDPKE | ATP + GTP + 6 H+ → AMP + PppGpp | cytosol | - | k141_15_20 or k141_15_54 | -
GDTPR | H2O + PppGpp → 8 H+ + Phosphate + Guanosine 3',5'-bis(diphosphate) | cytosol | - | k141_15_54 or k141_62_24 | -
PPGPPDPE | H2O + PppGpp → GTP + 7 H+ + Diphosphate | cytosol | - | k141_15_20 | -
Ribosylpyrimidine nucleosidase | Guanosine + H2O → Guanine + D-Ribose | cytosol | 3.2.2.1, 3.2.2.8 | k141_18_9 or k141_63_76 | -
RNTR2_2 | Reduced FMN + GTP → DGTP + FMN C17H19N4O9P + H2O | cytosol | - | k141_27_10 | -
DATP:pyruvate O2-phosphotransferase Purine metabolism EC:2.7.1.40 | DADP + H+ + Phosphoenolpyruvate → DATP + Pyruvate | cytosol | 2.7.1.40 | k141_2_10 | -

Genes: k141_2_10, k141_27_10, k141_23_31, k141_12_58, k141_15_20, k141_15_54, k141_62_24, k141_18_9, k141_63_76

Subsystem: Purine metabolism